Path2Models BMID000000140377: C5-Branched dibasic acid metabolism
Organism: Sulfurospirillum deleyianum (strain ATCC 51133 / DSM 6946 / 5175)
5 reactions and 8 genes.
The model assigns no subsystems; reactions are grouped by the KEGG pathway of their KEGG reaction, so a group may be only a fragment of its pathway. Arrows are two-way because the pipeline did not curate directions.

- H2O + citraconate(2-) <-> D-erythro-3-methylmalate(2-) in the intracellular. R03898 (EC 4.2.1.35), encoded by Sdel_1517 or Sdel_2259.
- NADH(2-) + CO(2) + 2-oxobutanoate <-> D-erythro-3-methylmalate(2-) + NAD(+) in the intracellular. (2R,3S)-3-methylmalate:NAD+ oxidoreductase (EC 1.1.1.85, 1.1.1.n5), encoded by Sdel_1516.
- H2O + citraconate(2-) <-> D-citramalate(2-) in the intracellular. (R)-2-Methylmalate hydro-lyase (EC 4.2.1.35), encoded by Sdel_1517 or Sdel_2259.
- H(+) + 2 pyruvate <-> CO(2) + 2-acetyllactate in the intracellular. pyruvate:pyruvate acetaldehydetransferase (decarboxylating) (EC 2.2.1.6, 4.1.3.18), encoded by Sdel_1295 or Sdel_1296 or MetaCyc_GHVA_1326_MONOMER.
- CoA + itaconate(2-) + ATP <-> itaconyl-CoA(5-) + ADP + phosphate in the intracellular. Itaconate:CoA ligase (ADP-forming) (EC 6.2.1.5), encoded by Sdel_1086 or Sdel_1087.